Path2Models BMID000000140888: Geraniol degradation
Organism: Cyanothece sp. (strain PCC 7425 / ATCC 29141)
2 reactions and 1 gene.
The model assigns no subsystems; reactions are grouped by the KEGG pathway of their KEGG reaction, so a group may be only a fragment of its pathway. Arrows are two-way because the pipeline did not curate directions.

- CoA + 5-methyl-3-oxo-4-hexenoyl-CoA <=> acetyl-CoA(4-) + 3-methylbut-2-enoyl-CoA in the intracellular. 3-methylcrotonyl-CoA:acetyl-CoA C-acyltransferase (EC 2.3.1.16), encoded by Cyan7425_3064.
- CoA + 7-methyl-3-oxooct-6-enoyl-CoA OK <=> acetyl-CoA(4-) + 5-methylhex-4-enoyl-CoA in the intracellular. 7-methyl-3-oxo-6-octenoyl-CoA:acetyl-CoA C-acyltransferase (EC 2.3.1.-, 2.3.1.16), encoded by Cyan7425_3064.